One subsystem of PJ (cumbof/muODE), a genome-scale metabolic model of an organism or community that the file does not name: 21 reactions and 7 genes.

1. GTP 7,8-8,9-dihydrolase, EC 3.5.4.16
   H2O + GTP → 2 H+ + Formate + 7,8-Dihydroneopterin 3'-triphosphate  (cytosol)
   Genes: CP102285_1_3461

2. formamidopyrimidine nucleoside triphosphate amidohydrolase, EC 3.5.4.16
   H2O + Formamidopyrimidine nucleoside triphosphate ⇌ H+ + Formate + 2,5-Diaminopyrimidine nucleoside triphosphate  (cytosol)
   Genes: CP102285_1_3461

3. 2,5-Diaminopyrimidine nucleoside triphosphate mutase, EC 3.5.4.16
   2,5-Diaminopyrimidine nucleoside triphosphate ⇌ 2,5-Diamino-6-(5'-triphosphoryl-3',4'-trihydroxy-2'-oxopentyl)- amino-4-oxopyrimidine  (cytosol)
   Genes: CP102285_1_3461

4. 2-Amino-4-hydroxy-6-(erythro-1,2,3-trihydroxypropyl) dihydropteridine triphosphate hydrolase, EC 3.5.4.16
   2,5-Diamino-6-(5'-triphosphoryl-3',4'-trihydroxy-2'-oxopentyl)- amino-4-oxopyrimidine → H2O + 7,8-Dihydroneopterin 3'-triphosphate  (cytosol)
   Genes: CP102285_1_3461

5. 2-Amino-4-hydroxy-6-(erythro-1,2,3-trihydroxypropyl) dihydropteridine triphosphate phosphohydrolase (alkaline optimum), EC 3.1.3.2, 3.1.3.1
   3 H2O + 7,8-Dihydroneopterin 3'-triphosphate → 3 Phosphate + 2 H+ + Dihydroneopterin  (cytosol)
   Genes: CP102285_1_1365 or CP102285_1_2400 or CP102285_1_2928 or CP102285_1_465

6. 2-amino-4-hydroxy-6-(D-erythro-1,2,3-trihydroxypropyl)-7,8-dihydropteridine glycolaldehyde-lyase, EC 4.1.2.25
   Dihydroneopterin → Glycolaldehyde + 6-hydroxymethyl dihydropterin  (cytosol)

7. 2-amino-4-hydroxy-6-hydroxymethyl-7,8-dihydropteridine:4-aminobenzoate 2-amino-4-hydroxydihydropteridine-6-methenyltransferase, EC 2.5.1.15
   ABEE + 6-hydroxymethyl dihydropterin → H2O + Dihydropteroate  (cytosol)
   Genes: CP102285_1_2869

8. 7,8-dihydropteroate:L-glutamate ligase (ADP-forming), EC 6.3.2.12
   ATP + L-Glutamate + Dihydropteroate → Phosphate + H+ + ADP + Dihydrofolate  (cytosol)
   Genes: CP102285_1_1422

9. 5,6,7,8-Tetrahydrofolate:NAD+ oxidoreductase, EC 1.5.1.3
   NAD + Tetrahydrofolate ⇌ H+ + NADH + Dihydrofolate  (cytosol)
   Genes: CP102285_1_3461

10. 5,6,7,8-Tetrahydrofolate:NADP+ oxidoreductase, EC 1.5.1.3
   NADP + Tetrahydrofolate ⇌ H+ + NADPH + Dihydrofolate  (cytosol)
   Genes: CP102285_1_3461

11. Dihydrofolate:NAD+ oxidoreductase, EC 1.5.1.3
   NAD + Dihydrofolate ⇌ H+ + NADH + Folate  (cytosol)
   Genes: CP102285_1_3461

12. Dihydrofolate:NADP+ oxidoreductase, EC 1.5.1.3
   H+ + NADPH + Folate → NADP + Dihydrofolate  (cytosol)
   Genes: CP102285_1_3461

13. 5,6,7,8-tetrahydrofolate:NADP+ oxidoreductase, EC 1.5.1.3
   2 H+ + 2 NADPH + Folate → 2 NADP + Tetrahydrofolate  (cytosol)
   Genes: CP102285_1_3461

14. 5,6,7,8-Tetrahydrofolate:NAD+ oxidoreductase, EC 1.5.1.3
   2 H+ + 2 NADH + Folate → 2 NAD + Tetrahydrofolate  (cytosol)
   Genes: CP102285_1_3461

15. GTP 8,9-hydrolase, EC 3.5.4.16
   H2O + GTP → H+ + Formamidopyrimidine nucleoside triphosphate  (cytosol)
   Genes: CP102285_1_3461

16. Glycerone phosphate phosphohydrolase (alkaline optimum), EC 3.1.3.2, 3.1.3.1
   H2O + Glycerone-phosphate → Phosphate + Glycerone  (cytosol)
   Genes: CP102285_1_1365 or CP102285_1_2400 or CP102285_1_2928 or CP102285_1_465

17. 10-Formyltetrahydrofolate:L-glutamate ligase (ADP-forming), EC 6.3.2.12
   ATP + L-Glutamate + 10-Formyltetrahydrofolate → Phosphate + H+ + ADP + 10-Formyl-THF-L-glutamate  (cytosol)
   Genes: CP102285_1_1422

18. thiamin monophosphate phosphohydrolase, EC 3.1.3.2, 3.1.3.1
   H2O + Thiamine phosphate → Phosphate + Thiamin  (cytosol)
   Genes: CP102285_1_1365 or CP102285_1_2400 or CP102285_1_2928 or CP102285_1_465

19. 4-Nitrophenyl phosphate phosphohydrolase, EC 3.1.3.2, 3.1.3.1
   H2O + 4-Nitrophenyl phosphate → Phosphate + PNP  (cytosol)
   Genes: CP102285_1_1365 or CP102285_1_2400 or CP102285_1_2928 or CP102285_1_465

20. 2-amino-4-hydroxy-6-hydroxymethyl-7,8-dihydropteridine-diphosphate:4-aminobenzoate 2-amino-4-hydroxydihydropteridine-6-methenyltransferase, EC 2.5.1.15
   ABEE + 2-Amino-4-hydroxy-6-hydroxymethyl-7-8-dihydropteridinediphosphate → PPi + H+ + Dihydropteroate  (cytosol)
   Genes: CP102285_1_2869

21. alkaline phosphatase, EC 3.1.3.2, 3.1.3.1
   H2O + ethylphosphate → Phosphate + Ethanol  (cytosol)
   Genes: CP102285_1_1365 or CP102285_1_2400 or CP102285_1_2928 or CP102285_1_465

Genes: CP102285_1_3461, CP102285_1_1365, CP102285_1_2400, CP102285_1_2928, CP102285_1_465, CP102285_1_1422, CP102285_1_2869

Subsystem: FOLATE-SYN-GS1